biotin biosynthesis I in Schwartzia succinivorans
Subsystem of 55507.0 (lanl/friendlyNets), a genome-scale metabolic model of Schwartzia succinivorans. It holds 6 reactions and 4 genes.
The model file names no subsystems; reactions are grouped by the subsystem or pathway that their identifiers have in BiGG, VMH, KEGG or MetaCyc, so a group may be only a fragment of its pathway.

reaction | equation | compartment | EC | gene rule | PMID
3-oxo-glutaryl-[acp] methyl ester synthase | Malonyl-acp-methyl-ester + Malonyl-acyl-carrierprotein- <-> CO2 + ACP + 3-Ketoglutaryl-ACP-methyl-ester | cytosol | - | MBE6095364.1 | -
3-oxo-glutaryl-[acp] methyl ester reductase | 3-Ketoglutaryl-ACP-methyl-ester + NADPH + H+ <-> 3-Hydroxyglutaryl-ACP-methyl-ester + NADP | cytosol | 1.1.1.100 | MBE6095367.1 | -
RXN-11477 | 3-Hydroxyglutaryl-ACP-methyl-ester -> Enoylglutaryl-ACP-methyl-esters + H2O | cytosol | 4.2.1.59 | MBE6095968.1 | -
3-oxo-pimeloyl-[acp] methyl ester reductase | 3-Ketopimeloyl-ACP-methyl-esters + NADPH + H+ <-> NADP + 3-hydroxypimeloyl-ACP-methyl-esters | cytosol | 1.1.1.100 | MBE6095367.1 | -
RXN-11481 | 3-hydroxypimeloyl-ACP-methyl-esters -> Enoylpimeloyl-ACP-methyl-esters + H2O | cytosol | 4.2.1.59 | MBE6095968.1 | -
biotin synthase | 2 S-Adenosyl-L-methionine + L-Cysteine + Dethiobiotin -> L-Alanine + 2 L-Methionine + BIOT + 2 5'-Deoxyadenosine | cytosol | 2.8.1.6 | MBE6095184.1 | -